One subsystem of S. cerevisiae genome-scale model (bheavner/yeast_models), a genome-scale metabolic model of Saccharomyces cerevisiae: 12 reactions.

1. Putative cystathionine beta-lyase, EC 4.4.1.8
   L-cystathionine → homocysteine + NH3 + pyruvate  (cytoplasm)

2. 5-methyltetrahydropteroyltriglutamate--homocysteine methyltransferase, EC 2.1.1.14
   5-methyltetrahydropteroyltri-L-glutamate + homocysteine → L-methionine + tetrahydropteroyltri-L-glutamate  (cytoplasm)

3. S-adenosylmethionine synthetase 2, EC 2.5.1.6
   ATP + L-methionine → phosphate + diphosphate + S-adenosyl-L-methionine  (cytoplasm)

4. Diphthine synthase, EC 2.1.1.98
   2-(3-amino-3-carboxypropyl)-L-histidine + S-adenosyl-L-methionine → 2-[3-carboxy-3-(methylammonio)propyl]-L-histidine + S-adenosyl-L-homocysteine  (cytoplasm)

5. Adenosylhomocysteinase, EC 3.3.1.1
   S-adenosyl-L-homocysteine → adenosine + homocysteine  (cytoplasm)

6. Methionine synthase, EC 2.1.1.13
   5-methyltetrahydrofolate + homocysteine → L-methionine + tetrahydrofolate  (cytoplasm)

7. S-adenosylmethionine synthetase 1, EC 2.5.1.6
   ATP + L-methionine → phosphate + diphosphate + S-adenosyl-L-methionine  (cytoplasm)

8. Cystathionine gamma-lyase, EC 4.4.1.1
   L-cystathionine → 2-oxobutanoate + L-cysteine + NH3  (cytoplasm)

9. O-succinylhomoserine (thiol)-lyase, EC 2.5.1.48
   O-succinyl-L-homoserine ⇌ 2-oxobutanoate + NH3 + succinate  (cytoplasm)

10. O-acetylhomoserine sulfhydrylase, EC 2.5.1.49
   methanethiol + O-acetyl-L-homoserine → acetate + L-methionine  (cytoplasm)

11. O-acetylserine sulfhydrylase, EC 2.5.1.47
   H2S + O-acetyl-L-homoserine → acetate + homocysteine  (cytoplasm)

12. O-acetylserine sulfhydrylase, EC 2.5.1.47
   H2S + O-acetyl-L-homoserine → acetate + homocysteine  (cytoplasm)

Subsystem: Methionine metabolism